AGORA 1.03 Clostridium hathewayi 12489931: Thiamine metabolism
Organism: Clostridium hathewayi 12489931
9 reactions and 13 genes.

1. 4-amino-2-methyl-5-phosphomethylpyrimidine synthetase (AMPMS2)
   5-amino-1-(5-phospho-D-ribosyl)imidazole + H2O + NAD+ -> 4-Amino-2-methyl-5-phosphomethylpyrimidine + 2 Formate + 3 H+ + NADH  (cytosol)

2. phosphomethylpyrimidine kinase (PMPK), EC 2.7.4.7
   4-Amino-2-methyl-5-phosphomethylpyrimidine + ATP -> 2-Methyl-4-amino-5-hydroxymethylpyrimidine diphosphate + ADP  (cytosol)
   Genes: 999412.4.peg.1382

3. thiamine-phosphate diphosphorylase (TMPPP), EC 2.5.1.3
   2-Methyl-4-amino-5-hydroxymethylpyrimidine diphosphate + 4-Methyl-5-(2-phosphoethyl)-thiazole + H+ -> Diphosphate + Thiamin monophosphate  (cytosol)
   Genes: 999412.4.peg.1384

4. thiamine-phosphate kinase (TMPK), EC 2.7.4.16
   ATP + Thiamin monophosphate -> ADP + Thiamine diphosphate  (cytosol)
   Genes: g.32467.CDS.2107

5. thiazole phosphate synthesis (THZPSN)
   ATP + L-cysteine + 1-deoxy-D-xylulose 5-phosphate + L-tyrosine -> 4-Hydroxy-benzyl alcohol + 4-Methyl-5-(2-phosphoethyl)-thiazole + L-alanine + AMP + CO2 + H2O + H+ + Diphosphate  (cytosol)
   Genes: (g.32467.CDS.2914) and (g.32467.CDS.1053 or g.32467.CDS.3853 or g.32467.CDS.2119)

6. Thiamin Pyrophosphokinase (Ec 2.7.6.2) (TMDPK)
   ATP + Thiamin -> AMP + H+ + Thiamine diphosphate  (cytosol)
   Genes: g.32467.CDS.4686

7. thiaminase (TMN), EC 3.5.99.2
   H2O + Thiamin -> 4-Amino-5-hydroxymethyl-2-methylpyrimidine + 4-Methyl-5-(2-hydroxyethyl)-thiazole + H+  (cytosol)
   Genes: g.32467.CDS.1348 or g.32467.CDS.5368 or g.32467.CDS.6026 or g.32467.CDS.4334

8. hydroxymethylpyrimidine kinase (ATP) (HMPK1), EC 2.7.1.49
   4-Amino-5-hydroxymethyl-2-methylpyrimidine + ATP -> 4-Amino-2-methyl-5-phosphomethylpyrimidine + ADP + H+  (cytosol)
   Genes: 999412.4.peg.1382

9. hydroxyethylthiazole kinase (HETZK), EC 2.7.1.50
   4-Methyl-5-(2-hydroxyethyl)-thiazole + ATP -> 4-Methyl-5-(2-phosphoethyl)-thiazole + ADP + H+  (cytosol)
   Genes: g.32467.CDS.1791